N-glycan metabolism in Homo sapiens
Subsystem of HT29 (SysBioChalmers/EnzymeConstrained_humanModels), a genome-scale metabolic model of Homo sapiens. It holds 69 reactions and 61 genes.

- PPi + trans,trans,cis-geranyl-geranyl-pp ⇌ dimethylallyl-PP + farnesyl-PP in the cytosol. (2E, 6E)-Farnesyl Diphosphate Synthase (EC 2.5.1.10), encoded by GGPS1 or FDPS. PMID 9741684, 9054372.
- 16 isopentenyl-pPP + trans,trans,cis-geranyl-geranyl-pp → dehydrodolichol-diphosphate + 16 PPi in the cytosol. HMR_7254 (EC 2.5.1.87), encoded by DHDDS.
- CTP + dolichol → CDP + dolichyl-phosphate + H+ in the cytosol. HMR_7263 (EC 2.7.1.108), encoded by DOLK.
- dolichyl-phosphate + UDP-N-acetylglucosamine → N-acetyl-D-glucosaminyldiphosphodolichol + UMP in the cytosol. HMR_7264 (EC 2.7.8.15), encoded by DPAGT1.
- N-acetyl-D-glucosaminyldiphosphodolichol + UDP-N-acetylglucosamine → H+ + N,N-chitobiosyldiphosphodolichol + UDP in the cytosol. HMR_7265 (EC 2.4.1.141), encoded by ALG13 or ALG14.
- GDP-mannose + N,N-chitobiosyldiphosphodolichol → beta-D-mannosyldiacetylchitobiosyldiphosphodolichol + GDP + H+ in the cytosol. HMR_7266 (EC 2.4.1.142), encoded by ALG1.
- beta-D-mannosyldiacetylchitobiosyldiphosphodolichol + GDP-mannose → alpha-D-mannosyl-beta-D-mannosyl-diacetylchitobiosyldiphosphodolichol + GDP + H+ in the cytosol. HMR_7267 (EC 2.4.1.132), encoded by ALG2.
- alpha-D-mannosyl-beta-D-mannosyl-diacetylchitobiosyldiphosphodolichol + GDP-mannose → G00005 + GDP + H+ in the cytosol. HMR_7268 (EC 2.4.1.257), encoded by ALG2.
- G00005 + GDP-mannose → G10526 + GDP + H+ in the cytosol. HMR_7269 (EC 2.4.1.131), encoded by ALG11.
- G10526 + GDP-mannose → G00006 + GDP + H+ in the cytosol. HMR_7270 (EC 2.4.1.131), encoded by ALG11.
- dolichyl-phosphate + GDP-mannose → dolichyl-phosphate-D-mannose + GDP in the cytosol. HMR_7271 (EC 2.4.1.83), encoded by (DPM1 and DPM2 and DPM3) or ALG12.
- dolichyl-phosphate + UDP-glucose → UDP + dolichyl-D-glucosyl-phosphate in the cytosol. UDPglucose:Dolichyl-Phosphate Beta-D-Glucosyltransferase (Liver) (EC 2.4.1.117), encoded by ALG5. PMID 8280060.
- dolichyl-D-glucosyl-phosphate [cytosol] → dolichyl-D-glucosyl-phosphate [endoplasmic reticulum]. Dolichyl Beta-D-Glucosyl Phosphate Flippase (Liver), no gene assigned. PMID 12137737.
- dolichyl-D-glucosyl-phosphate + G00007 → dolichyl-phosphate + G10598 + H+ in the endoplasmic reticulum. HMR_7279 (EC 2.4.1.267), encoded by ALG6.
- dolichyl-phosphate + H2O → dolichol + Pi in the endoplasmic reticulum. HMR_7261 (EC 2.4.1.256), encoded by ALG10.
- dolichyl-phosphate + UDP-glucose → dolichyl-D-glucosyl-phosphate + UDP in the endoplasmic reticulum. UDPglucose:Dolichyl-Phosphate Beta-D-Glucosyltransferase (EC 2.4.1.117), encoded by ALG5.
- dolichyl-D-glucosyl-phosphate + G10598 → dolichyl-phosphate + G10599 + H+ in the endoplasmic reticulum. HMR_7280 (EC 2.4.1.265), encoded by ALG8.
- dolichyl-D-glucosyl-phosphate + G10599 → (Glc)3 (GlcNAc)2 (Man)9 (PP-Dol)1 + dolichyl-phosphate + H+ in the endoplasmic reticulum. HMR_7281 (EC 2.4.1.256), encoded by ALG10 or ALG8 or ALG10B.
- (Glc)3 (GlcNAc)2 (Man)9 (PP-Dol)1 + [protein]-L-asparagine → (alpha-D-Glucosyl)3-(alpha-D-mannosyl)8-beta-D-mannosyl-diacetylchitobiosyl-L-asparagine (protein) + dolichyl-diphosphate + H+ in the endoplasmic reticulum. HMR_7285 (EC 2.4.99.18), encoded by RPN2 and DAD1 and STT3A and RPN1 and DDOST.
- (alpha-D-Glucosyl)3-(alpha-D-mannosyl)8-beta-D-mannosyl-diacetylchitobiosyl-L-asparagine (protein) + H2O → (alpha-D-Glucosyl)2-(alpha-D-mannosyl)8-beta-D-mannosyl-diacetylchitobiosyl-L-asparagine (protein) + glucose in the endoplasmic reticulum. HMR_7286 (EC 3.2.1.106), encoded by MOGS.
- (alpha-D-Glucosyl)2-(alpha-D-mannosyl)8-beta-D-mannosyl-diacetylchitobiosyl-L-asparagine (protein) + H2O → (alpha-D-Glucosyl)-(alpha-D-mannosyl)8-beta-D-mannosyl-diacetylchitobiosyl-L-asparagine (protein) + glucose in the endoplasmic reticulum. HMR_7287 (EC 3.2.1.84), encoded by GANAB.
- (alpha-D-Glucosyl)-(alpha-D-mannosyl)8-beta-D-mannosyl-diacetylchitobiosyl-L-asparagine (protein) + H2O → glucosyl-(alpha-D-mannosyl)7-beta-D-mannosyl-diacetylchitobiosyl-L-asparagine, isoform C (protein) + mannose in the endoplasmic reticulum. HMR_7288, no gene assigned.
- glucosyl-(alpha-D-mannosyl)7-beta-D-mannosyl-diacetylchitobiosyl-L-asparagine, isoform C (protein) + H2O → glucosyl-(alpha-D-mannosyl)6-beta-D-mannosyl-diacetylchitobiosyl-L-asparagine (protein) + mannose in the endoplasmic reticulum. HMR_7291 (EC 3.2.1.113), encoded by MAN1A1 or MAN1B1 or MAN1A2.
- (alpha-D-Glucosyl)-(alpha-D-mannosyl)8-beta-D-mannosyl-diacetylchitobiosyl-L-asparagine (protein) + H2O → glucosyl-(alpha-D-mannosyl)7-beta-D-mannosyl-diacetylchitobiosyl-L-asparagine, isoform B (protein) + mannose in the endoplasmic reticulum. HMR_7289 (EC 3.2.1.113), encoded by MAN1A1 or MAN1B1 or MAN1A2.
- (alpha-D-Glucosyl)-(alpha-D-mannosyl)8-beta-D-mannosyl-diacetylchitobiosyl-L-asparagine (protein) + H2O → (alpha-D-mannosyl)8-beta-D-mannosyl-diacetylchitobiosyl-L-asparagine (protein) + glucose in the endoplasmic reticulum. HMR_7290, no gene assigned.
- (alpha-D-mannosyl)8-beta-D-mannosyl-diacetylchitobiosyl-L-asparagine (protein) + H2O → (alpha-D-mannosyl)7-beta-D-mannosyl-diacetylchitobiosyl-L-asparagine, isoform B (protein) + mannose in the endoplasmic reticulum. HMR_7293 (EC 3.2.1.113), encoded by MAN1A1 or MAN1B1 or MAN1A2.
- dolichyl-diphosphate + H2O → dolichyl-phosphate + H+ + Pi in the endoplasmic reticulum. HMR_8691, encoded by DOLPP1.
- dolichyl-phosphate-D-mannose + G00006 → dolichyl-phosphate + G10595 + H+ in the endoplasmic reticulum. HMR_7274 (EC 2.4.1.258), encoded by ALG3.
- dolichyl-phosphate-D-mannose + G10595 → dolichyl-phosphate + G10596 + H+ in the endoplasmic reticulum. HMR_7275 (EC 2.4.1.259), encoded by (DPM1 and DPM2 and DPM3) or ALG9.
- dolichyl-phosphate-D-mannose + G10596 → dolichyl-phosphate + G10597 + H+ in the endoplasmic reticulum. HMR_7276 (EC 2.4.1.260), encoded by ALG12 or ALG3.
- dolichyl-phosphate-D-mannose + G10597 → dolichyl-phosphate + G00007 + H+ in the endoplasmic reticulum. HMR_7277 (EC 2.4.1.261), encoded by ALG9.
- (alpha-D-mannosyl)8-beta-D-mannosyl-diacetylchitobiosyl-L-asparagine (protein) + H2O → (alpha-D-mannosyl)7-beta-D-mannosyl-diacetylchitobiosyl-L-asparagine, isoform A (protein) + mannose in the Golgi apparatus. HMR_7308 (EC 3.2.1.113), encoded by MAN1A1 or MAN1B1 or MAN1A2.
- (alpha-D-mannosyl)7-beta-D-mannosyl-diacetylchitobiosyl-L-asparagine, isoform A (protein) + H2O → (alpha-D-mannosyl)6-beta-D-mannosyl-diacetylchitobiosyl-L-asparagine (protein) (A) + mannose in the Golgi apparatus. HMR_7310 (EC 3.2.1.113), encoded by MAN1A1 or MAN1B1 or MAN1A2.
- (alpha-D-mannosyl)6-beta-D-mannosyl-diacetylchitobiosyl-L-asparagine (protein) (A) + H2O → (alpha-D-mannosyl)5-beta-D-mannosyl-diacetylchitobiosyl-L-asparagine (protein) (C) + mannose in the Golgi apparatus. HMR_7315 (EC 3.2.1.113), encoded by MAN1A1 or MAN1B1 or MAN1A2.
- (alpha-D-mannosyl)5-beta-D-mannosyl-diacetylchitobiosyl-L-asparagine (protein) (C) + H2O → (alpha-D-mannosyl)4-beta-D-mannosyl-diacetylchitobiosyl-L-asparagine (protein) + mannose in the Golgi apparatus. HMR_7320 (EC 3.2.1.113), encoded by MAN1A1 or MAN1B1 or MAN1A2.
- (alpha-D-mannosyl)4-beta-D-mannosyl-diacetylchitobiosyl-L-asparagine (protein) + UDP-N-acetylglucosamine → H+ + nm4masn + UDP in the Golgi apparatus. HMR_7323 (EC 2.4.1.101), encoded by MGAT1.
- 2 H2O + nm4masn → 2 mannose + nm2masn in the Golgi apparatus. HMR_7324 (EC 3.2.1.114), encoded by MAN2A1 or MAN2A2.
- nm2masn + UDP-N-acetylglucosamine → H+ + n2m2masn + UDP in the Golgi apparatus. HMR_7325 (EC 2.4.1.143), encoded by MGAT2.
- n2m2masn + UDP-N-acetylglucosamine → H+ + n2m2nmasn + UDP in the Golgi apparatus. HMR_7326 (EC 2.4.1.144), encoded by MGAT3.
- n2m2masn + UDP-N-acetylglucosamine → G00020 + H+ + UDP in the Golgi apparatus. HMR_7327 (EC 2.4.1.145), encoded by MGAT4B.
- G00020 + UDP-N-acetylglucosamine → G00021 + H+ + UDP in the Golgi apparatus. HMR 7328 (EC 2.4.1.155), encoded by MGAT5.
- GDP-L-fucose + n2m2masn → fn2m2masn + GDP + H+ in the Golgi apparatus. HMR_7332 (EC 2.4.1.68), encoded by FUT8.
- fn2m2masn + 2 UDP-galactose → 2 H+ + l2fn2m2masn + 2 UDP in the Golgi apparatus. HMR_7333 (EC 2.4.1.38), encoded by B4GALT1 or B4GALT2 or B4GALT5 or B4GALT3.
- 2 CMP-N-acetylneuraminate + l2fn2m2masn → 2 CMP + 2 H+ + PA6 in the Golgi apparatus. HMR_7334 (EC 2.4.99.1), encoded by ST6GAL1.
- n2m2masn + UDP-N-acetylglucosamine → H+ + n3m2masn + UDP in the Golgi apparatus. HMR_8693 (EC 2.4.1.145), encoded by MGAT4B.
- n3m2masn + UDP-N-acetylglucosamine → H+ + n4m2masn + UDP in the Golgi apparatus. HMR_8694 (EC 2.4.1.155), encoded by MGAT5.
- (alpha-D-mannosyl)7-beta-D-mannosyl-diacetylchitobiosyl-L-asparagine, isoform A (protein) + H2O → (alpha-D-mannosyl)6-beta-D-mannosyl-diacetylchitobiosyl-L-asparagine (protein) (C) + mannose in the Golgi apparatus. HMR_7313 (EC 3.2.1.113), encoded by MAN1A1 or MAN1B1 or MAN1A2.
- (alpha-D-mannosyl)6-beta-D-mannosyl-diacetylchitobiosyl-L-asparagine (protein) (C) + H2O → (alpha-D-mannosyl)5-beta-D-mannosyl-diacetylchitobiosyl-L-asparagine (protein) (C) + mannose in the Golgi apparatus. HMR_7319 (EC 3.2.1.113), encoded by MAN1A1 or MAN1B1 or MAN1A2.
- (alpha-D-mannosyl)8-beta-D-mannosyl-diacetylchitobiosyl-L-asparagine (protein) + H2O → (alpha-D-mannosyl)7-beta-D-mannosyl-diacetylchitobiosyl-L-asparagine, isoform C (protein) + mannose in the Golgi apparatus. HMR_7309 (EC 3.2.1.113), encoded by MAN1A1 or MAN1B1 or MAN1A2.
- (alpha-D-mannosyl)7-beta-D-mannosyl-diacetylchitobiosyl-L-asparagine, isoform C (protein) + H2O → (alpha-D-mannosyl)6-beta-D-mannosyl-diacetylchitobiosyl-L-asparagine (protein) (C) + mannose in the Golgi apparatus. HMR_7314 (EC 3.2.1.113), encoded by MAN1A1 or MAN1B1 or MAN1A2.
- (alpha-D-mannosyl)7-beta-D-mannosyl-diacetylchitobiosyl-L-asparagine, isoform B (protein) + H2O → (alpha-D-mannosyl)6-beta-D-mannosyl-diacetylchitobiosyl-L-asparagine (protein) (B1) + mannose in the Golgi apparatus. HMR_7311 (EC 3.2.1.113), encoded by MAN1A1 or MAN1B1 or MAN1A2.
- (alpha-D-mannosyl)6-beta-D-mannosyl-diacetylchitobiosyl-L-asparagine (protein) (B1) + H2O → (alpha-D-mannosyl)5-beta-D-mannosyl-diacetylchitobiosyl-L-asparagine (protein) (B1) + mannose in the Golgi apparatus. HMR_7316 (EC 3.2.1.113), encoded by MAN1A1 or MAN1B1 or MAN1A2.
- (alpha-D-mannosyl)5-beta-D-mannosyl-diacetylchitobiosyl-L-asparagine (protein) (B1) + H2O → (alpha-D-mannosyl)4-beta-D-mannosyl-diacetylchitobiosyl-L-asparagine (protein) + mannose in the Golgi apparatus. HMR_7321 (EC 3.2.1.113), encoded by MAN1A1 or MAN1B1 or MAN1A2.
- (alpha-D-mannosyl)7-beta-D-mannosyl-diacetylchitobiosyl-L-asparagine, isoform B (protein) + H2O → (alpha-D-mannosyl)6-beta-D-mannosyl-diacetylchitobiosyl-L-asparagine (protein) (B2) + mannose in the Golgi apparatus. HMR_7312 (EC 3.2.1.113), encoded by MAN1A1 or MAN1B1 or MAN1A2.
- (alpha-D-mannosyl)6-beta-D-mannosyl-diacetylchitobiosyl-L-asparagine (protein) (B2) + H2O → (alpha-D-mannosyl)5-beta-D-mannosyl-diacetylchitobiosyl-L-asparagine (protein) (B1) + mannose in the Golgi apparatus. HMR_7317 (EC 3.2.1.113), encoded by MAN1A1 or MAN1B1 or MAN1A2.
- (alpha-D-mannosyl)6-beta-D-mannosyl-diacetylchitobiosyl-L-asparagine (protein) (B2) + H2O → (alpha-D-mannosyl)5-beta-D-mannosyl-diacetylchitobiosyl-L-asparagine (protein) (B2) + mannose in the Golgi apparatus. HMR_7318 (EC 3.2.1.113), encoded by MAN1A1 or MAN1B1 or MAN1A2.
- (alpha-D-mannosyl)5-beta-D-mannosyl-diacetylchitobiosyl-L-asparagine (protein) (B2) + H2O → (alpha-D-mannosyl)4-beta-D-mannosyl-diacetylchitobiosyl-L-asparagine (protein) + mannose in the Golgi apparatus. HMR_7322 (EC 3.2.1.113), encoded by MAN1A1 or MAN1B1 or MAN1A2.
- H2O + PA6 → 6-deoxy-L-galactose + de-Fuc form of PA6 in the extracellular. HMR_7580 (EC 3.2.1.51), encoded by FUCA2 or FUCA1.
- H2O + PA6 → 6-deoxy-L-galactose + de-Fuc form of PA6 in the lysosome. HMR_7582 (EC 3.2.1.51), encoded by FUCA2 or FUCA1.
- de-Fuc form of PA6 + H2O → [protein]-L-asparagine + de-Fuc form of PA6 (wo peptide linkage) in the lysosome. HMR_7574 (EC 3.5.1.26), encoded by AGA.
- de-Fuc form of PA6 (wo peptide linkage) + H2O → de-Fuc, GlcNAc removed PA6 (wo peptide linkage) + N-acetylglucosamine in the lysosome. HMR_7575 (EC 3.2.1.96), encoded by ENGASE.
- de-Fuc, GlcNAc removed PA6 (wo peptide linkage) + 2 H2O → l2n2m2mn + 2 N-acetylneuraminate in the lysosome. HMR_7576 (EC 3.4.16.5, 3.2.1.18, 3.2.1.23), encoded by CTSA or NEU3 or GLB1 or NEU1.
- 2 H2O + l2n2m2mn → 2 galactose + n2m2mn in the lysosome. HMR_7577 (EC 3.1.6.4, 3.2.1.18, 3.2.1.23, 3.4.16.5), encoded by CTSA and GALNS and GLB1 and NEU1.
- 2 H2O + n2m2mn → (alpha-D-mannosyl)2-beta-D-mannosyl-N-acetylglucosamine + 2 N-acetylglucosamine in the lysosome. HMR_7578 (EC 3.2.1.52), encoded by HEXB or HEXD or HEXA.
- (alpha-D-mannosyl)2-beta-D-mannosyl-N-acetylglucosamine + 2 H2O → beta-1,4-mannose-N-acetylglucosamine + 2 mannose in the lysosome. HMR_7428 (EC 3.2.1.24), encoded by MAN2B2 or MAN2B1 or MAN2C1.
- beta-1,4-mannose-N-acetylglucosamine + H2O → mannose + N-acetylglucosamine in the lysosome. HMR_7429 (EC 3.2.1.25), encoded by MANBA.
- H2O + n2m2nmasn → [protein]-L-asparagine + n2m2nm in the lysosome. HMR_7585 (EC 3.5.1.26), encoded by AGA.
- H2O + n2m2nm → n2m2nmn + N-acetylglucosamine in the lysosome. HMR_7586, encoded by ENGASE.
- 3 H2O + n2m2nmn → (alpha-D-mannosyl)2-beta-D-mannosyl-N-acetylglucosamine + 3 N-acetylglucosamine in the lysosome. HMR_7587 (EC 3.2.1.52), encoded by HEXB or HEXD or HEXA.

Genes: GGPS1, FDPS, DHDDS, ALG10, DOLK, DPAGT1, ALG13, ALG14, ALG1, ALG2, ALG11, DPM1, DPM2, DPM3, ALG12, ALG3, ALG9, ALG5, ALG6, ALG8, ALG10B, RPN2, DAD1, STT3A, RPN1, DDOST, MOGS, GANAB, MAN1A1, MAN1B1, MAN1A2, MGAT1, MAN2A1, MAN2A2, MGAT2, MGAT3, MGAT4B, MGAT5, FUT8, B4GALT1, B4GALT2, B4GALT5, B4GALT3, ST6GAL1, MAN2B2, MAN2B1, MAN2C1, MANBA, AGA, ENGASE, CTSA, NEU3, GLB1, NEU1, GALNS, HEXB, HEXD, HEXA, FUCA2, FUCA1, DOLPP1